utex1 (iGEM-IISERP/Dry-Lab-2021): Starch and sucrose metabolism
Organism: an organism or community that the file does not name
5 reactions and 2 genes.
The model file names no subsystems; reactions are grouped by the subsystem or pathway that their identifiers have in BiGG, VMH, KEGG or MetaCyc, so a group may be only a fragment of its pathway.

1. alpha-D-Glucoside glucohydrolase, EC 3.2.1.20
   H2O + Maltose => 2 D-Glucose  (cytoplasm)
   Genes: M744_11590

2. Amylomaltase (maltotriose), EC 2.4.1.25
   Maltose + Amylotriose <=> D-Glucose + Maltotetraose  (cytoplasm)
   Genes: M744_11590

3. Amylomaltase (maltotetraose), EC 2.4.1.25
   Maltose + Maltotetraose <=> D-Glucose + Maltopentaose  (cytoplasm)
   Genes: M744_11590

4. Amylomaltase (maltopentaose), EC 2.4.1.25
   Maltose + Maltopentaose <=> D-Glucose + Maltohexaose  (cytoplasm)
   Genes: M744_11590

5. ATP:alpha-D-glucose-1-phosphate adenyltransferase, EC 2.7.7.27
   ATP + Glucose-1-phosphate => PPi + ADPglucose  (cytoplasm)
   Genes: M744_13825

Genes: M744_11590, M744_13825